Retinol metabolism in Lactobacillus taiwanensis
Subsystem of Lactobacillus taiwanensis strain 107v (Tjmoutinho/Lactobacillus), a genome-scale metabolic model of Lactobacillus taiwanensis. It holds 4 reactions and 4 genes.
The model file names no subsystems; reactions are grouped by the subsystem or pathway that their identifiers have in BiGG, VMH, KEGG or MetaCyc, so a group may be only a fragment of its pathway.

- Palmitoyl-CoA + Retinol <=> CoA + Retinol palmitate in the cytosol. Palmitoyl-CoA:retinol O-acyltransferase (EC 2.3.1.76), encoded by 508451_._20_._peg_._1472.
- Retinol + Acyl-CoA <=> CoA + H+ + Retinyl ester in the cytosol. Acyl-CoA:retinol O-acyltransferase (EC 2.3.1.76), encoded by 508451_._20_._peg_._1472.
- NAD + Retinol <=> NADH + H+ + Retinal in the cytosol. Retinol:NAD+ oxidoreductase (EC 1.1.1.1, 1.1.1.105), encoded by 508451_._20_._peg_._1226 or 508451_._20_._peg_._1316 or 508451_._20_._peg_._2152.
- Palmitoyl-CoA + 11-cis-Retinol <=> CoA + 11-cis-Retinyl palmitate in the cytosol. Palmitoyl-CoA:retinol O-acyltransferase (EC 2.3.1.76), encoded by 508451_._20_._peg_._1472.

Genes: 508451_._20_._peg_._1472, 508451_._20_._peg_._1226, 508451_._20_._peg_._1316, 508451_._20_._peg_._2152